Cysteine and methionine metabolism in Rhodotorula toruloides NP11
Subsystem of Rhodosporidium toruloides-GEM_v1.3.0 (ranaabarghout/kinGEMs), a genome-scale metabolic model of Rhodotorula toruloides NP11. It holds 56 reactions and 36 genes.
The model file names no subsystems; reactions are grouped by the subsystem or pathway that their identifiers have in BiGG, VMH, KEGG or MetaCyc, so a group may be only a fragment of its pathway.

1. 2,3-diketo-5-methylthio-1-phosphopentane degradation reaction, EC 1.13.11.54, 3.1.3.77
   5-(methylsulfanyl)-2,3-dioxopentyl phosphate + 3 H2O -> 4-methylthio-2-oxobutanoate + formate + 6 H+ + phosphate  (cytoplasm)
   Genes: RHTO_05673
   Note: Identified from homology, manual curation

2. 2-keto-4-methylthiobutyrate transamination
   4-methylthio-2-oxobutanoate + L-glutamate -> 2-oxoglutarate + L-methionine  (cytoplasm)
   Genes: RHTO_05760 or RHTO_08045
   Note: Included by getModelFromHomology

3. aspartate transaminase, EC 2.6.1.1
   2-oxoglutarate + L-aspartate -> L-glutamate + oxaloacetate  (cytoplasm)
   Genes: RHTO_00425
   Note: Included by getModelFromHomology

4. 2-aminoadipate transaminase, EC 2.6.1.39, 2.6.1.57, 2.6.1.7
   2-oxoadipic acid + L-glutamate -> 2-oxoglutarate + L-2-aminoadipate  (cytoplasm)
   Genes: RHTO_07353
   Note: Included by getModelFromHomology

5. isoleucine transaminase, EC 2.6.1.42
   2-oxoglutarate + L-isoleucine -> (S)-3-methyl-2-oxopentanoate + L-glutamate  (cytoplasm)
   Genes: RHTO_05760
   Note: Included by getModelFromHomology

6. gamma-glutamylcysteine synthetase, EC 6.3.2.2
   ATP + L-cysteine + L-glutamate -> ADP + H+ + L-gamma-glutamyl-L-cysteine + phosphate  (cytoplasm)
   Genes: RHTO_06095
   Note: Included by getModelFromHomology

7. glutathione synthetase, EC 6.3.2.3
   ATP + L-gamma-glutamyl-L-cysteine + L-glycine -> ADP + glutathione + H+ + phosphate  (cytoplasm)
   Genes: RHTO_07794
   Note: Included by getModelFromHomology

8. tyrosine transaminase, EC 2.6.1.39, 2.6.1.57
   3-(4-hydroxyphenyl)pyruvate + L-glutamate -> 2-oxoglutarate + L-tyrosine  (cytoplasm)
   Genes: RHTO_00143 or RHTO_07034
   Note: Identified by MENECO to produce biomass components

9. L-erythro-4-hydroxyglutamate:2-oxoglutarate aminotransferase, EC 2.6.1.1
   2-oxoglutarate + erythro-4-hydroxy-L-glutamic acid -> 4-hydroxy-2-oxoglutarate + L-glutamate  (cytoplasm)
   Genes: RHTO_00425
   Note: Included by getModelFromHomology

10. leucine transaminase, EC 2.6.1.42
   2-oxoglutarate + L-leucine -> 4-methyl-2-oxopentanoate + L-glutamate  (cytoplasm)
   Genes: RHTO_05760
   Note: Included by getModelFromHomology

11. phenylalanine transaminase, EC 2.6.1.39, 2.6.1.57
   2-oxoglutarate + L-phenylalanine -> keto-phenylpyruvate + L-glutamate  (cytoplasm)
   Genes: RHTO_00143 or RHTO_07034
   Note: Identified by MENECO to produce biomass components

12. tryptophan transaminase, EC 2.6.1.39, 2.6.1.57
   2-oxoglutarate + L-tryptophan -> indole-3-pyruvate + L-glutamate  (cytoplasm)
   Genes: RHTO_00143 or RHTO_07034
   Note: Identified by MENECO to produce biomass components

13. valine transaminase, EC 2.6.1.42
   2-oxoglutarate + L-valine -> 3-methyl-2-oxobutanoate + L-glutamate  (cytoplasm)
   Genes: RHTO_05760
   Note: Included by getModelFromHomology

14. methionine adenosyltransferase, EC 2.5.1.6
   ATP + H2O + L-methionine -> diphosphate + phosphate + S-adenosyl-L-methionine  (cytoplasm)
   Genes: RHTO_07080
   Note: Included by getModelFromHomology

15. adenosylmethionine decarboxylase, EC 4.1.1.50
   H+ + S-adenosyl-L-methionine -> CO2 + S-adenosylmethioninamine  (cytoplasm)
   Genes: RHTO_05506
   Note: Included by getModelFromHomology

16. spermidine synthase, EC 2.5.1.16
   putrescine + S-adenosylmethioninamine -> 5'-S-methyl-5'-thioadenosine + H+ + spermidine  (cytoplasm)
   Genes: RHTO_04540
   Note: Included by getModelFromHomology

17. 5'-methylthioadenosine phosphorylase, EC 2.4.2.28
   5'-S-methyl-5'-thioadenosine + phosphate -> adenine + S-methyl-5-thio-alpha-D-ribose 1-phosphate  (cytoplasm)
   Genes: RHTO_05934
   Note: Included by getModelFromHomology

18. spermine synthase, EC 2.5.1.22
   S-adenosylmethioninamine + spermidine -> 5'-S-methyl-5'-thioadenosine + H+ + spermine  (cytoplasm)
   Genes: RHTO_04540
   Note: Included by getModelFromHomology

19. homocysteine S-methyltransferase, EC 2.1.1.10
   L-homocysteine + S-adenosyl-L-methionine -> H+ + L-methionine + S-adenosyl-L-homocysteine  (cytoplasm)
   Genes: RHTO_00071
   Note: Included by getModelFromHomology

20. L-methionine:oxidized-thioredoxin S-oxidoreductase, EC 1.8.4.14
   H2O + L-methionine + TRX1 disulphide -> TRX1 + L-Methionine S-oxide  (cytoplasm)
   Genes: RHTO_03089
   Note: Included by getModelFromHomology

21. adenosylhomocysteinase, EC 3.3.1.1
   H2O + S-adenosyl-L-homocysteine -> adenosine + L-homocysteine  (cytoplasm)
   Genes: RHTO_01695
   Note: Included by getModelFromHomology

22. 5-methyltetrahydropteroyltriglutamate-homocysteine S-methyltransferase, EC 2.1.1.14
   5-methyltetrahydropteroyltri-L-glutamic acid + L-homocysteine -> L-methionine + tetrahydropteroyltri-L-glutamic acid  (cytoplasm)
   Genes: RHTO_07691
   Note: Included by getModelFromHomology

23. cystathionine beta-synthase, EC 4.2.1.22
   L-homocysteine + L-serine -> H2O + L-cystathionine  (cytoplasm)
   Genes: RHTO_00024
   Note: Included by getModelFromHomology

24. cystathionine b-lyase, EC 4.4.1.8
   H2O + L-cystathionine -> ammonium + L-homocysteine + pyruvate  (cytoplasm)
   Genes: RHTO_02122
   Note: Included by getModelFromHomology

25. methionine synthase, EC 2.1.1.14
   5-methyltetrahydrofolate + L-homocysteine -> H+ + L-methionine + THF  (cytoplasm)
   Genes: RHTO_07691
   Note: Included by getModelFromHomology

26. cystathionine g-lyase, EC 4.4.1.1
   H2O + L-cystathionine -> 2-oxobutanoate + ammonium + L-cysteine  (cytoplasm)
   Genes: RHTO_01498 or RHTO_02122
   Note: Included by getModelFromHomology

27. cystathionine gamma-synthase, EC 2.5.1.48
   L-cysteine + O-acetyl-L-homoserine -> acetate + H+ + L-cystathionine  (cytoplasm)
   Genes: RHTO_00815
   Note: Included by getModelFromHomology

28. O-succinylhomoserine lyase (L-cysteine), EC 4.4.1.1
   L-cysteine + O-succinyl-L-homoserine -> H+ + L-cystathionine + succinate  (cytoplasm)
   Genes: RHTO_00815 or RHTO_01498 or RHTO_02122
   Note: Included by getModelFromHomology

29. 2-oxo-4-methyl-3-carboxypentanoate decarboxylation, EC 2.6.1.42
   (2S)-2-isopropyl-3-oxosuccinate + H+ -> 4-methyl-2-oxopentanoate + CO2  (cytoplasm)
   Genes: RHTO_05760
   Note: Included by getModelFromHomology

30. 2-oxo-4-methyl-3-carboxypentanoate decarboxylation, EC 2.6.1.42
   (2S)-2-isopropyl-3-oxosuccinate + H+ -> 4-methyl-2-oxopentanoate + CO2  (mitochondrion)
   Genes: RHTO_08045
   Note: Included by getModelFromHomology

31. aspartate kinase, EC 2.7.2.4
   ATP + L-aspartate -> 4-phospho-L-aspartate + ADP  (cytoplasm)
   Genes: RHTO_08097
   Note: Included by getModelFromHomology

32. aspartate-semialdehyde dehydrogenase, EC 1.2.1.11
   4-phospho-L-aspartate + H+ + NADPH -> L-aspartate 4-semialdehyde + NADP(+) + phosphate  (cytoplasm)
   Genes: RHTO_06811
   Note: Included by getModelFromHomology

33. homoserine dehydrogenase (NADH), EC 1.1.1.3
   H+ + L-aspartate 4-semialdehyde + NADH -> L-homoserine + NAD  (cytoplasm)
   Genes: RHTO_05802
   Note: Included by getModelFromHomology

34. homoserine O-trans-acetylase, EC 2.3.1.31
   acetyl-CoA + L-homoserine -> CoA + O-acetyl-L-homoserine  (cytoplasm)
   Genes: RHTO_04917
   Note: Included by getModelFromHomology

35. O-acetylhomoserine (thiol)-lyase, EC 2.5.1.47, 2.5.1.49
   methanethiol + O-acetyl-L-homoserine -> acetate + H+ + L-methionine  (cytoplasm)
   Genes: RHTO_02616
   Note: Included by getModelFromHomology

36. O-acetylhomoserine (thiol)-lyase, EC 2.5.1.47, 2.5.1.49
   hydrogen sulfide + O-acetyl-L-homoserine -> acetate + H+ + L-homocysteine  (cytoplasm)
   Genes: RHTO_02616
   Note: Included by getModelFromHomology

37. homoserine dehydrogenase (NADP), EC 1.1.1.3
   H+ + L-aspartate 4-semialdehyde + NADPH -> L-homoserine + NADP(+)  (cytoplasm)
   Genes: RHTO_05802
   Note: Included by getModelFromHomology

38. L-serine deaminase, EC 4.3.1.17, 4.3.1.19
   L-serine -> ammonium + pyruvate  (cytoplasm)
   Genes: RHTO_04169
   Note: Included by getModelFromHomology

39. L-threonine deaminase, EC 4.3.1.17, 4.3.1.19
   L-threonine -> 2-oxobutanoate + ammonium  (cytoplasm)
   Genes: RHTO_04169
   Note: Included by getModelFromHomology

40. malate dehydrogenase, EC 1.1.1.37
   (S)-malate + NAD -> H+ + NADH + oxaloacetate  (mitochondrion)
   Genes: RHTO_04363
   Note: Included by getModelFromHomology

41. aspartate transaminase, EC 2.6.1.1
   L-glutamate + oxaloacetate -> 2-oxoglutarate + L-aspartate  (mitochondrion)
   Genes: RHTO_01027
   Note: Included by getModelFromHomology

42. isoleucine transaminase, EC 2.6.1.42
   2-oxoglutarate + L-isoleucine -> (S)-3-methyl-2-oxopentanoate + L-glutamate  (mitochondrion)
   Genes: RHTO_08045
   Note: Included by getModelFromHomology

43. L-erythro-4-hydroxyglutamate:2-oxoglutarate aminotransferase, EC 2.6.1.1
   2-oxoglutarate + erythro-4-hydroxy-L-glutamic acid -> 4-hydroxy-2-oxoglutarate + L-glutamate  (mitochondrion)
   Genes: RHTO_01027
   Note: Included by getModelFromHomology

44. leucine transaminase, EC 2.6.1.42
   2-oxoglutarate + L-leucine -> 4-methyl-2-oxopentanoate + L-glutamate  (mitochondrion)
   Genes: RHTO_08045
   Note: Included by getModelFromHomology

45. valine transaminase, mitochondiral, EC 2.6.1.42
   2-oxoglutarate + L-valine -> 3-methyl-2-oxobutanoate + L-glutamate  (mitochondrion)
   Genes: RHTO_08045
   Note: Included by getModelFromHomology

46. malate dehydrogenase, cytoplasmic, EC 1.1.1.37
   (S)-malate + NAD -> H+ + NADH + oxaloacetate  (cytoplasm)
   Genes: RHTO_03745
   Note: Included by getModelFromHomology

47. malate dehydrogenase, peroxisomal, EC 1.1.1.37
   (S)-malate + NAD -> H+ + NADH + oxaloacetate  (peroxisome)
   Genes: RHTO_03745
   Note: Included by getModelFromHomology

48. purine-nucleoside phosphorylase, EC 2.4.2.1, 2.4.2.28, 3.2.2.3
   nicotinamide ribose + phosphate -> alpha-D-ribose 1-phosphate(2-) + H+ + nicotinamide  (cytoplasm)
   Genes: RHTO_04784 and RHTO_05934 and RHTO_05997
   Note: Identified from homology to Yarrowia lipolytica

49. serine O-acetyltransferase
   acetyl-CoA + L-serine -> CoA + O-acetyl-L-serine  (cytoplasm)
   Genes: (RHTO_01443 and RHTO_06233 and RHTO_07223) or (RHTO_01443 and RHTO_06233)
   Note: Included by getModelFromHomology

50. cysteine synthase, EC 2.5.1.47, 2.5.1.49
   hydrogen sulfide + O-acetyl-L-serine -> acetate + H+ + L-cysteine  (cytoplasm)
   Genes: RHTO_02616
   Note: Included by getModelFromHomology

51. O3-acetyl-L-serine:hydrogen-sulfide 2-amino-2-carboxyethyltransferase; O3-acetyl-L-serine acetate-lyase (adding hydrogen sulfide), EC 2.5.1.47
   O-acetyl-L-serine + hydrogen sulfide -> acetate + L-cysteine  (mitochondrion)
   Genes: RHTO_06139
   Note: Included by getModelFromHomology

52. O-Succinyl-L-homoserine succinate-lyase (deaminating; 2-oxobutanoate-forming), EC 2.5.1.48
   H2O + O-succinyl-L-homoserine -> 2-oxobutanoate + ammonium + H+ + succinate  (cytoplasm)
   Genes: RHTO_00815
   Note: Included by getModelFromHomology

53. L-Serine hydro-lyase, EC 4.3.1.17
   L-serine -> dehydroalanine + H2O  (cytoplasm)
   Genes: RHTO_04169
   Note: Included by getModelFromHomology

54. aspartate transaminase, EC 2.6.1.1
   2-oxoglutarate + L-aspartate -> L-glutamate + oxaloacetate  (peroxisome)
   Genes: RHTO_00425
   Note: Included by getModelFromHomology

55. tyrosine transaminase, EC 2.6.1.1
   3-(4-hydroxyphenyl)pyruvate + L-glutamate -> 2-oxoglutarate + L-tyrosine  (peroxisome)
   Genes: RHTO_00425
   Note: Included by getModelFromHomology

56. L-erythro-4-hydroxyglutamate:2-oxoglutarate aminotransferase, EC 2.6.1.1
   2-oxoglutarate + erythro-4-hydroxy-L-glutamic acid -> 4-hydroxy-2-oxoglutarate + L-glutamate  (peroxisome)
   Genes: RHTO_00425
   Note: Included by getModelFromHomology